Brevundimonas-naejangsanensis (paromita98/RECONSTRUCTION-OF-GENOME-SCALE-METABOLIC-MODEL): glycerol-3-phosphate to fumarate electron transfer
Organism: Brevundimonas naejangsanensis
6 reactions and 2 genes.

1. fumarate reductase, EC 1.3.5.1
   Fumarate + Menaquinol 8 → Succinate + Menaquinone 8  (cytosol)
   Genes: NZ_CP032707_1_1048749_1050530 or NZ_CP032707_1_1050633_1051313

2. fumarate reductase complex (i.e. FRD, involved in anaerobic respiration, repressed in aerobic respiration), EC 1.3.5.1
   Succinate + Ubiquinone-8 → Fumarate + Ubiquinol-8  (cytosol)
   Genes: NZ_CP032707_1_1048749_1050530 or NZ_CP032707_1_1050633_1051313

3. fumarate reductase, EC 1.3.5.1
   Fumarate + 2-Demethylmenaquinol 8 → Succinate + 2-Demethylmenaquinone 8  (cytosol)
   Genes: NZ_CP032707_1_1048749_1050530 or NZ_CP032707_1_1050633_1051313

4. Succinic dehydrogenase, EC 1.3.5.1
   Succinate + Ubiquinone-6 → Fumarate + Ubiquinol-6  (cytosol)
   Genes: NZ_CP032707_1_1048749_1050530 or NZ_CP032707_1_1050633_1051313

5. succinate dehydrogenase (menaquinol 7:0 proton), EC 1.3.5.1
   Fumarate [cytosol] + mql7 [extracellular space] ⇌ Succinate [cytosol] + Menaquinone 7 [extracellular space]
   Genes: NZ_CP032707_1_1048749_1050530 or NZ_CP032707_1_1050633_1051313

6. succinate dehydrogenase (methylmenaquinol 7: 0proton), EC 1.3.5.1
   Fumarate [cytosol] + methymenaquinol 7 [extracellular space] → Succinate [cytosol] + methylmenaquinone 7 [extracellular space]
   Genes: NZ_CP032707_1_1048749_1050530 or NZ_CP032707_1_1050633_1051313